Propanoate metabolism in Gardnerella vaginalis
Subsystem of 2702.327 (emmamglass/bacterialvaginosis_interactions), a genome-scale metabolic model of Gardnerella vaginalis. It holds 5 reactions and 6 genes.
The model file names no subsystems; reactions are grouped by the subsystem or pathway that their identifiers have in BiGG, VMH, KEGG or MetaCyc, so a group may be only a fragment of its pathway.
The model names genes by KEGG entries, such as gvh:HMPREF9231_0868. These are probably homologs, not this organism's own genes.

reaction | equation | compartment | EC | gene rule | PMID
Propane-1,2-diol:NAD+ oxidoreductase | 1,2-Propanediol + NAD ⇌ L-Lactaldehyde + NADH + H+ | cytosol | 1.1.1.77 | gvh:HMPREF9231_0868 | -
2-Hydroxybutyrate:NAD+ oxidoreductase | 2-Hydroxybutyrate + NAD ⇌ NADH + H+ + 2-Oxobutyrate | cytosol | 1.1.1.27 | gvg:HMPREF0421_20527 or gvh:HMPREF9231_0845 | -
2-Oxobutanoate formate lyase | 2-Oxobutyrate + CoA ⇌ Formate + Propionyl-CoA | cytosol | 2.3.1.-, 2.3.1.54 | gvg:HMPREF0421_20633 | -
PTAALT-RXN | Phosphate + Propionyl-CoA ⇌ Propionyl phosphate + CoA | cytosol | 2.3.1.-, 2.3.1.222, 2.3.1.8 | gvh:HMPREF9231_0975 | -
ATP:propanoate phosphotransferase | Propionate + ATP ⇌ ADP + Propionyl phosphate | cytosol | 2.7.2.1, 2.7.2.15 | gvg:HMPREF0421_20574 | -